One subsystem of AGORA2 Clostridium bifermentans ATCC 19299, a genome-scale metabolic model of Clostridium bifermentans ATCC 19299, version 2.01: 12 reactions and 12 genes.

1. NAD Kinase, EC 2.7.1.23
   ATP + NAD+ -> ADP + H+ + NADP+  (cytosol)
   Genes: g.208271.CDS.213

2. NAD kinase (dTTP), EC 2.7.1.23
   dTTP + NAD+ -> dTDP + H+ + NADP+  (cytosol)
   Genes: g.208271.CDS.213

3. nicotinamide-nucleotide adenylyltransferase, EC 2.7.7.1, 2.7.7.18
   ATP + H+ + NMN -> NAD+ + Diphosphate  (cytosol)
   Genes: g.208271.CDS.1673

4. NMN phosphatase, EC 3.1.3.2
   ADP + H+ + NMN -> ATP + N-Ribosylnicotinamide  (cytosol)
   Genes: g.208271.CDS.646

5. Purine-Nucleoside Phosphorylase, EC 2.4.2.-, 2.4.2.1
   phosphate + N-Ribosylnicotinamide <-> H+ + Nicotinamide + alpha-D-Ribose 1-phosphate  (cytosol)
   Genes: g.208271.CDS.1418 or g.208271.CDS.367 or g.208271.CDS.2259

6. nicotinamidase, EC 3.5.1.19
   H2O + Nicotinamide -> Nicotinate + Ammonium  (cytosol)
   Genes: g.208271.CDS.3455 or g.208271.CDS.1719

7. NAPRTase, EC 2.4.2.11
   H+ + Nicotinate + 5-Phospho-alpha-D-ribose 1-diphosphate -> Nicotinate D-ribonucleotide + Diphosphate  (cytosol)
   Genes: g.208271.CDS.2692

8. Nicotinate-Nucleotide Adenylyltransferase, EC 2.7.7.1, 2.7.7.18
   ATP + H+ + Nicotinate D-ribonucleotide -> Deamino-NAD+ + Diphosphate  (cytosol)
   Genes: g.208271.CDS.1673 or g.208271.CDS.1673

9. NAD synthase (nh3), EC 6.3.1.5, 6.3.5.1
   ATP + Deamino-NAD+ + Ammonium -> AMP + H+ + NAD+ + Diphosphate  (cytosol)
   Genes: g.208271.CDS.291

10. Nicotinate-nucleotide dimethylbenzimidazole phosphoribosyltransferase, EC 2.4.2.21
   5,6-Dimethylbenzimidazole + Nicotinate D-ribonucleotide -> N1-(5-Phospho-alpha-D-ribosyl)-5,6-dimethylbenzimidazole + H+ + Nicotinate  (cytosol)
   Genes: g.208271.CDS.323

11. nucleotide phosphatase, EC 2.4.2.1
   H+ + Nicotinate + alpha-D-Ribose 1-phosphate <-> Nicotinate D-ribonucleoside + phosphate  (cytosol)
   Genes: g.208271.CDS.2259 or g.208271.CDS.367 or g.208271.CDS.1418

12. Nicotinate-Nucleotide Diphosphorylase (Carboxylating), EC 2.4.2.19
   2 H+ + 5-Phospho-alpha-D-ribose 1-diphosphate + quinolinate(2-) -> CO2 + Nicotinate D-ribonucleotide + Diphosphate  (cytosol)
   Genes: g.208271.CDS.1685

Genes: g.208271.CDS.213, g.208271.CDS.291, g.208271.CDS.2692, g.208271.CDS.1673, g.208271.CDS.646, g.208271.CDS.3455, g.208271.CDS.1719, g.208271.CDS.323, g.208271.CDS.1685, g.208271.CDS.2259, g.208271.CDS.367, g.208271.CDS.1418

Subsystem: NAD metabolism